One subsystem of bg11-EX_photon_e478.046-treatment_8h_42Context_Model (extrevaro/e-merlin), a genome-scale metabolic model of an organism or community that the file does not name: 5 reactions and 3 genes.
The model file names no subsystems; reactions are grouped by the subsystem or pathway that their identifiers have in BiGG, VMH, KEGG or MetaCyc, so a group may be only a fragment of its pathway.

- H2O + S-Adenosyl-L-homocysteine -> Adenosine + L-Homocysteine in the cytosol. Adenosylhomocysteinase (EC 3.3.1.1), encoded by SGL_RS09665.
- L-Homocysteine + 5-Methyltetrahydrofolate -> H+ + L-Methionine + 5,6,7,8-Tetrahydrofolate in the cytosol. Methionine synthase (EC 2.1.1.13), encoded by SGL_RS14710.
- H2O + ATP C10H12N5O13P3 + L-Methionine -> Diphosphate + Phosphate + S-Adenosyl-L-methionine in the cytosol. Methionine adenosyltransferase (EC 2.5.1.6), encoded by SGL_RS03470.
- Acetyl-CoA + L-Homoserine -> Coenzyme A + O Acetyl L homoserine C6H11NO4 in the cytosol. Homoserine O trans acetylase (EC 2.3.1.31), no gene assigned.
- Hydrogen sulfide + O Acetyl L homoserine C6H11NO4 -> H+ + Acetate + L-Homocysteine in the cytosol. O acetylhomoserine  thiol  lyase (EC 2.5.1.49), no gene assigned.

Genes: SGL_RS09665, SGL_RS03470, SGL_RS14710

Subsystem: Methionine Metabolism